# Microbial metabolism in diverse environments - Sphingobium chlorophenolicum (part 1 of 3)
KEGG pathway sch01120
Organism: Sphingobium chlorophenolicum (Prokaryotes > Bacteria > Alphaproteobacteria > Sphingobium)
Genes are placed on KEGG's reference pathway by orthology. The organism may not use every step.
Class: Pathway map

Pentose phosphate pathway, non-oxidative phase, fructose-6P => ribose-5P (module M00007, complete in this genome):
Step 1: D-Fructose 6-phosphate + D-Glyceraldehyde 3-phosphate <=> D-Erythrose 4-phosphate + D-Xylulose 5-phosphate (R01067, EC 2.2.1.1). Catalysed by transketolase: Sphch_1196.
Step 2: D-Erythrose 4-phosphate + D-Fructose 6-phosphate <=> Sedoheptulose 7-phosphate + D-Glyceraldehyde 3-phosphate. Sedoheptulose 7-phosphate + D-Glyceraldehyde 3-phosphate <=> D-Erythrose 4-phosphate + D-Fructose 6-phosphate (R08575, EC 2.2.1.2). Catalysed by transaldolase: Sphch_0076.
Step 3: Sedoheptulose 7-phosphate + D-Glyceraldehyde 3-phosphate <=> D-Ribose 5-phosphate + D-Xylulose 5-phosphate (R01641, EC 2.2.1.1). Catalysed by transketolase: Sphch_1196.
Step 4: D-Xylulose 5-phosphate <=> D-Ribulose 5-phosphate. D-Ribulose 5-phosphate <=> D-Xylulose 5-phosphate (R01529, EC 5.1.3.1). Catalysed by ribulose-phosphate 3-epimerase: Sphch_2273.
Step 5: D-Ribulose 5-phosphate <=> D-Ribose 5-phosphate. D-Ribose 5-phosphate <=> D-Ribulose 5-phosphate (R01056, EC 5.3.1.6). Catalysed by ribose 5-phosphate isomerase B: Sphch_0627.

Entner-Doudoroff pathway, glucose-6P => glyceraldehyde-3P + pyruvate (module M00008, complete in this genome):
Step 1: beta-D-Glucose 6-phosphate <=> D-Glucono-1,5-lactone 6-phosphate. beta-D-Glucose 6-phosphate + NADP+ <=> D-Glucono-1,5-lactone 6-phosphate + NADPH + H+ (R02736, EC 1.1.1.363, 1.1.1.49). Catalysed by glucose-6-phosphate 1-dehydrogenase: Sphch_1088.
Step 2: D-Glucono-1,5-lactone 6-phosphate <=> 6-Phospho-D-gluconate. D-Glucono-1,5-lactone 6-phosphate + H2O <=> 6-Phospho-D-gluconate (R02035, EC 3.1.1.31). Catalysed by 6-phosphogluconolactonase: Sphch_1083.
Step 3: 6-Phospho-D-gluconate <=> 2-Dehydro-3-deoxy-6-phospho-D-gluconate. 6-Phospho-D-gluconate <=> 2-Dehydro-3-deoxy-6-phospho-D-gluconate + H2O (R02036, EC 4.2.1.12). Catalysed by phosphogluconate dehydratase: Sphch_1089.
Step 4: 2-Dehydro-3-deoxy-6-phospho-D-gluconate <=> D-Glyceraldehyde 3-phosphate + Pyruvate (R05605, EC 4.1.2.14). Catalysed by 2-dehydro-3-deoxyphosphogluconate aldolase / (4S)-4-hydroxy-2-oxoglutarate aldolase: Sphch_1091.

Assimilatory nitrate reduction, nitrate => ammonia (module M00531, complete in this genome):
Step 1: Nitrate <=> Nitrite. Nitrite + Acceptor + H2O <=> Nitrate + Reduced acceptor (R00798, EC 1.7.99.-). Catalysed by assimilatory nitrate reductase catalytic subunit: Sphch_1666, Sphch_1718.
Step 2: Nitrite <=> Ammonia. Ammonia + 3 NAD+ + 2 H2O <=> Nitrite + 3 NADH + 3 H+ (R00787, EC 1.7.1.4). Catalysed by nitrite reductase [NAD(P)H] small subunit: Sphch_1719; nitrite reductase [NAD(P)H] large subunit: Sphch_1720. Alternatively: Ammonia + 3 NADP+ + 2 H2O <=> Nitrite + 3 NADPH + 3 H+ (R00789, EC 1.7.1.4). Catalysed by nitrite reductase [NAD(P)H] small subunit: Sphch_1719; nitrite reductase [NAD(P)H] large subunit: Sphch_1720.

CAM (Crassulacean acid metabolism), dark (module M00168, complete in this genome):
Step 1: Phosphoenolpyruvate + CO2 <=> Oxaloacetate. Orthophosphate + Oxaloacetate <=> H2O + Phosphoenolpyruvate + CO2 (R00345, EC 4.1.1.31). Catalysed by phosphoenolpyruvate carboxylase: Sphch_2430.
Step 2: Oxaloacetate <=> (S)-Malate. (S)-Malate + NAD+ <=> Oxaloacetate + NADH + H+ (R00342, EC 1.1.1.37). Catalysed by malate dehydrogenase: Sphch_1354.

CAM (Crassulacean acid metabolism), light (module M00169, complete in this genome):
Step 1: (S)-Malate <=> Pyruvate + CO2. (S)-Malate + NADP+ <=> Pyruvate + CO2 + NADPH + H+ (R00216, EC 1.1.1.40). Catalysed by malate dehydrogenase (oxaloacetate-decarboxylating)(NADP+): Sphch_0642, Sphch_2205.
Step 2: Pyruvate <=> Phosphoenolpyruvate. ATP + Pyruvate + Orthophosphate <=> AMP + Phosphoenolpyruvate + Diphosphate (R00206, EC 2.7.9.1). Catalysed by pyruvate, orthophosphate dikinase: Sphch_0830.

Reductive pentose phosphate cycle (Calvin cycle) (module M00165, partly present):
Step 1: CO2 + D-Ribulose 1,5-bisphosphate <=> 3-Phospho-D-glycerate. Reaction R00024. No gene is listed for this step.
Step 2: 3-Phospho-D-glycerate <=> 3-Phospho-D-glyceroyl phosphate. ATP + 3-Phospho-D-glycerate <=> ADP + 3-Phospho-D-glyceroyl phosphate (R01512, EC 2.7.2.3). Catalysed by phosphoglycerate kinase: Sphch_1194.
Step 3: 3-Phospho-D-glyceroyl phosphate <=> D-Glyceraldehyde 3-phosphate. D-Glyceraldehyde 3-phosphate + Orthophosphate + NAD+ <=> 3-Phospho-D-glyceroyl phosphate + NADH + H+ (R01061, EC 1.2.1.12). Catalysed by glyceraldehyde 3-phosphate dehydrogenase (phosphorylating): Sphch_1195.
Step 4: D-Glyceraldehyde 3-phosphate <=> Glycerone phosphate (R01015, EC 5.3.1.1). Catalysed by triosephosphate isomerase (TIM): Sphch_1261.
Step 5: D-Glyceraldehyde 3-phosphate + Glycerone phosphate <=> D-Fructose 1,6-bisphosphate. D-Fructose 1,6-bisphosphate <=> Glycerone phosphate + D-Glyceraldehyde 3-phosphate (R01068, EC 4.1.2.13). Catalysed by fructose-bisphosphate aldolase, class I: Sphch_1193.
Step 6: D-Fructose 1,6-bisphosphate <=> D-Fructose 6-phosphate. D-Fructose 1,6-bisphosphate + H2O <=> D-Fructose 6-phosphate + Orthophosphate (R00762, EC 3.1.3.11). Catalysed by fructose-1,6-bisphosphatase I: Sphch_0119; fructose-1,6-bisphosphatase II / sedoheptulose-1,7-bisphosphatase: Sphch_2881.
Step 7: D-Fructose 6-phosphate + D-Glyceraldehyde 3-phosphate <=> D-Erythrose 4-phosphate + D-Xylulose 5-phosphate. Reaction R01067 (Sphch_1196), as in step 1 of module M00007.
Step 8: D-Erythrose 4-phosphate + Glycerone phosphate <=> Sedoheptulose 1,7-bisphosphate. Sedoheptulose 1,7-bisphosphate <=> Glycerone phosphate + D-Erythrose 4-phosphate (R01829, EC 4.1.2.13). Catalysed by fructose-bisphosphate aldolase, class I: Sphch_1193.
Step 9: From the product of step 7: D-Erythrose 4-phosphate + D-Fructose 6-phosphate <=> Sedoheptulose 7-phosphate + D-Glyceraldehyde 3-phosphate. Reaction R08575 (Sphch_0076), as in step 2 of module M00007.
Step 10: From the product of step 8: Sedoheptulose 1,7-bisphosphate <=> Sedoheptulose 7-phosphate. Sedoheptulose 1,7-bisphosphate + H2O <=> Sedoheptulose 7-phosphate + Orthophosphate (R01845, EC 3.1.3.11, 3.1.3.37). Catalysed by fructose-1,6-bisphosphatase II / sedoheptulose-1,7-bisphosphatase: Sphch_2881.
Step 11: Sedoheptulose 7-phosphate + D-Glyceraldehyde 3-phosphate <=> D-Ribose 5-phosphate + D-Xylulose 5-phosphate. Reaction R01641 (Sphch_1196), as in step 3 of module M00007.
Step 12: D-Ribose 5-phosphate <=> D-Ribulose 5-phosphate. Reaction R01056 (Sphch_0627), as in step 5 of module M00007.
Step 13: From the product of step 11: D-Xylulose 5-phosphate <=> D-Ribulose 5-phosphate. Reaction R01529 (Sphch_2273), as in step 4 of module M00007.
Step 14: D-Ribulose 5-phosphate <=> D-Ribulose 1,5-bisphosphate. Reaction R01523. No gene is listed for this step.

Pentose phosphate pathway (Pentose phosphate cycle) (module M00004, partly present):
Step 1: beta-D-Glucose 6-phosphate <=> D-Glucono-1,5-lactone 6-phosphate. Reaction R02736 (Sphch_1088), as in step 1 of module M00008. Alternatively: beta-D-Glucose 6-phosphate + NAD+ <=> D-Glucono-1,5-lactone 6-phosphate + NADH + H+ (R10907, EC 1.1.1.363). Catalysed by glucose-6-phosphate 1-dehydrogenase: Sphch_1088.
Step 2: D-Glucono-1,5-lactone 6-phosphate <=> 6-Phospho-D-gluconate. Reaction R02035 (Sphch_1083), as in step 2 of module M00008.
Step 3: 6-Phospho-D-gluconate <=> D-Ribulose 5-phosphate. Reaction R01528 or R10221. No gene is listed for this step.
Step 4: D-Ribulose 5-phosphate <=> D-Xylulose 5-phosphate. Reaction R01529 (Sphch_2273), as in step 4 of module M00007.
Step 5: From the product of step 3: D-Ribulose 5-phosphate <=> D-Ribose 5-phosphate. Reaction R01056 (Sphch_0627), as in step 5 of module M00007.
Step 6: D-Ribose 5-phosphate + D-Xylulose 5-phosphate <=> Sedoheptulose 7-phosphate + D-Glyceraldehyde 3-phosphate. Reaction R01641 (Sphch_1196), as in step 3 of module M00007.
Step 7: Sedoheptulose 7-phosphate + D-Glyceraldehyde 3-phosphate <=> D-Erythrose 4-phosphate + D-Fructose 6-phosphate. Reaction R08575 (Sphch_0076), as in step 2 of module M00007.
Step 8: D-Erythrose 4-phosphate + D-Xylulose 5-phosphate <=> D-Fructose 6-phosphate + D-Glyceraldehyde 3-phosphate. Reaction R01067 (Sphch_1196), as in step 1 of module M00007.
Step 9: D-Fructose 6-phosphate <=> alpha-D-Glucose 6-phosphate. alpha-D-Glucose 6-phosphate <=> D-Fructose 6-phosphate (R13199, EC 5.3.1.9). Catalysed by glucose-6-phosphate isomerase: Sphch_0768.
Step 10: alpha-D-Glucose 6-phosphate <=> beta-D-Glucose 6-phosphate (R02739, EC 5.3.1.9). Catalysed by glucose-6-phosphate isomerase: Sphch_0768.

Reductive citrate cycle (Arnon-Buchanan cycle) (module M00173, partly present):
Step 1: Acetyl-CoA <=> Pyruvate. Reaction R01196 or R10866. No gene is listed for this step.
Step 2: Pyruvate <=> Phosphoenolpyruvate. ATP + Pyruvate + H2O <=> AMP + Phosphoenolpyruvate + Orthophosphate (R00199, EC 2.7.9.2). Catalysed by pyruvate, water dikinase: Sphch_0901. Alternatively: Reaction R00206 (Sphch_0830), as in step 2 of module M00169.
Step 3: Phosphoenolpyruvate <=> Oxaloacetate. Reaction R00345 (Sphch_2430), as in step 1 of module M00168.
Step 4: Oxaloacetate <=> (S)-Malate. Reaction R00342 (Sphch_1354), as in step 2 of module M00168.
Step 5: (S)-Malate <=> Fumarate. (S)-Malate <=> Fumarate + H2O (R01082, EC 4.2.1.2). Catalysed by fumarate hydratase, class I: Sphch_3177; fumarate hydratase, class II: Sphch_0310.
Step 6: Fumarate <=> Succinate. Quinone + Succinate <=> Hydroquinone + Fumarate (R02164, EC 1.3.5.1). Catalysed by succinate dehydrogenase flavoprotein subunit: Sphch_1696; succinate dehydrogenase iron-sulfur subunit: Sphch_1357; succinate dehydrogenase cytochrome b subunit: Sphch_1698; succinate dehydrogenase membrane anchor subunit: Sphch_1697.
Step 7: Succinate <=> Succinyl-CoA. ATP + Succinate + CoA <=> ADP + Orthophosphate + Succinyl-CoA (R00405, EC 6.2.1.5). Catalysed by succinyl-CoA synthetase alpha subunit: Sphch_1353; succinyl-CoA synthetase beta subunit: Sphch_0128.
Step 8: Succinyl-CoA <=> 2-Oxoglutarate. Reaction R01197. No gene is listed for this step.
Step 9: 2-Oxoglutarate <=> Isocitrate. Isocitrate + NADP+ <=> 2-Oxoglutarate + CO2 + NADPH + H+ (R00267, EC 1.1.1.42). Catalysed by isocitrate dehydrogenase: Sphch_1342.
Step 10: Isocitrate <=> cis-Aconitate. Isocitrate <=> cis-Aconitate + H2O (R01900, EC 4.2.1.3). Catalysed by aconitate hydratase A / 2-methylisocitrate dehydratase: Sphch_1144.
Step 11: cis-Aconitate <=> Citrate. Citrate <=> cis-Aconitate + H2O (R01325, EC 4.2.1.3). Catalysed by aconitate hydratase A / 2-methylisocitrate dehydratase: Sphch_1144.
Step 12: Citrate <=> (3S)-Citryl-CoA. Reaction R01322. No gene is listed for this step.
Step 13: (3S)-Citryl-CoA <=> Oxaloacetate + Acetyl-CoA. Reaction R00354. No gene is listed for this step.

Ethylmalonyl pathway (module M00373, partly present):
Step 1: Acetyl-CoA <=> Acetoacetyl-CoA. 2 Acetyl-CoA <=> CoA + Acetoacetyl-CoA (R00238, EC 2.3.1.16, 2.3.1.9). Catalysed by acetyl-CoA C-acetyltransferase: Sphch_0180, Sphch_0756, Sphch_0995, Sphch_1080, Sphch_3054, Sphch_3248, Sphch_3386, Sphch_3497, Sphch_3506, Sphch_3670, Sphch_3830, Sphch_3834, Sphch_3883, Sphch_3885, Sphch_3931; acetyl-CoA acyltransferase: Sphch_0094, Sphch_0612, Sphch_2108, Sphch_2144, Sphch_3243, Sphch_3982, Sphch_3997, Sphch_4038.
Step 2: Acetoacetyl-CoA <=> (R)-3-Hydroxybutanoyl-CoA. (R)-3-Hydroxybutanoyl-CoA + NADP+ <=> Acetoacetyl-CoA + NADPH + H+ (R01977, EC 1.1.1.36). Catalysed by acetoacetyl-CoA reductase: Sphch_3122.
Step 3: (R)-3-Hydroxybutanoyl-CoA <=> Crotonoyl-CoA. Reaction R03027. No gene is listed for this step.
Step 4: Crotonoyl-CoA <=> (2S)-Ethylmalonyl-CoA. Reaction R09291. No gene is listed for this step.
Step 5: (2S)-Ethylmalonyl-CoA <=> (2R)-Ethylmalonyl-CoA (R09979, EC 5.1.99.1). Catalysed by methylmalonyl-CoA/ethylmalonyl-CoA epimerase: Sphch_0763.
Step 6: (2R)-Ethylmalonyl-CoA <=> (2S)-Methylsuccinyl-CoA. Reaction R09292. No gene is listed for this step.
Step 7: (2S)-Methylsuccinyl-CoA <=> 2-Methylfumaryl-CoA. (2S)-Methylsuccinyl-CoA + Electron-transferring flavoprotein <=> 2-Methylfumaryl-CoA + Reduced electron-transferring flavoprotein (R09293, EC 1.3.8.12). Catalysed by (2S)-methylsuccinyl-CoA dehydrogenase: Sphch_1000.
Step 8: 2-Methylfumaryl-CoA <=> L-erythro-3-Methylmalyl-CoA. Reaction R05076. No gene is listed for this step.
Step 9: L-erythro-3-Methylmalyl-CoA <=> Propanoyl-CoA + Glyoxylate. Reaction R00934. No gene is listed for this step.
Step 10: Glyoxylate <=> L-Malyl-CoA. Reaction R00473. No gene is listed for this step.
Step 11: L-Malyl-CoA <=> (S)-Malate. L-Malyl-CoA + H2O <=> (S)-Malate + CoA (R10612, EC 3.1.2.30). Catalysed by (3S)-malyl-CoA thioesterase: Sphch_1616.
Step 12: From the product of step 9: Propanoyl-CoA <=> (S)-Methylmalonyl-CoA. ATP + Propanoyl-CoA + HCO3- <=> ADP + Orthophosphate + (S)-Methylmalonyl-CoA (R01859, EC 6.4.1.3). Catalysed by propionyl-CoA carboxylase alpha subunit: Sphch_0760; propionyl-CoA carboxylase beta subunit: Sphch_0764.
Step 13: (S)-Methylmalonyl-CoA <=> (R)-Methylmalonyl-CoA. (R)-Methylmalonyl-CoA <=> (S)-Methylmalonyl-CoA (R02765, EC 5.1.99.1). Catalysed by methylmalonyl-CoA/ethylmalonyl-CoA epimerase: Sphch_0763.
Step 14: (R)-Methylmalonyl-CoA <=> Succinyl-CoA (R00833, EC 5.4.99.2). Catalysed by methylmalonyl-CoA mutase: Sphch_0762.

Lysine degradation, bacteria, L-lysine => glutarate => succinate/acetyl-CoA (module M00957, partly present):
Step 1: L-Lysine <=> 5-Aminopentanamide. Reaction R00449. No gene is listed for this step.
Step 2: 5-Aminopentanamide <=> 5-Aminopentanoate. Reaction R02273. No gene is listed for this step.
Step 3: 5-Aminopentanoate <=> 5-Oxopentanoate. 5-Aminopentanoate + 2-Oxoglutarate <=> 5-Oxopentanoate + L-Glutamate (R02274, EC 2.6.1.48). Catalysed by 4-aminobutyrate aminotransferase / (S)-3-amino-2-methylpropionate transaminase / 5-aminovalerate transaminase: Sphch_0449.
Step 4: 5-Oxopentanoate <=> Glutarate. 5-Oxopentanoate + NAD+ + H2O <=> Glutarate + NADH + H+ (R02401, EC 1.2.1.20). Catalysed by succinate-semialdehyde dehydrogenase / glutarate-semialdehyde dehydrogenase: Sphch_0450, Sphch_3080, Sphch_3471, Sphch_3972, Sphch_4065.
Step 5: Glutarate + 2-Oxoglutarate <=> (S)-2-Hydroxyglutarate + Succinate. Reaction R12216. No gene is listed for this step.
Step 6: (S)-2-Hydroxyglutarate <=> 2-Oxoglutarate. Reaction R12217. No gene is listed for this step.
Step 7: From the product of step 4: Glutarate <=> Glutaryl-CoA. Glutarate + Succinyl-CoA <=> Glutaryl-CoA + Succinate (R13035, EC 2.8.3.-). Catalysed by glutaryl-CoA transferase: Sphch_0997.
Step 8: Glutaryl-CoA <=> Crotonoyl-CoA. Glutaryl-CoA + Electron-transferring flavoprotein <=> Crotonoyl-CoA + Reduced electron-transferring flavoprotein + CO2 (R02488, EC 1.3.8.6). Catalysed by glutaryl-CoA dehydrogenase: Sphch_3225.
Step 9: Crotonoyl-CoA <=> (S)-3-Hydroxybutanoyl-CoA. (S)-3-Hydroxybutanoyl-CoA <=> Crotonoyl-CoA + H2O (R03026, EC 4.2.1.17). Catalysed by enoyl-CoA hydratase: Sphch_1075; 3-hydroxyacyl-CoA dehydrogenase / enoyl-CoA hydratase / 3-hydroxybutyryl-CoA epimerase: Sphch_0181, Sphch_1081.
Step 10: (S)-3-Hydroxybutanoyl-CoA <=> Acetoacetyl-CoA. (S)-3-Hydroxybutanoyl-CoA + NAD+ <=> Acetoacetyl-CoA + NADH + H+ (R01975, EC 1.1.1.35). Catalysed by 3-hydroxyacyl-CoA dehydrogenase / enoyl-CoA hydratase / 3-hydroxybutyryl-CoA epimerase: Sphch_0181, Sphch_1081; 3-hydroxyacyl-CoA dehydrogenase: Sphch_0101, Sphch_0602, Sphch_2113, Sphch_3390, Sphch_3642.
Step 11: Acetoacetyl-CoA <=> Acetyl-CoA. Reaction R00238 (Sphch_0180, Sphch_0756, Sphch_0995, Sphch_1080, Sphch_3054, Sphch_3248, Sphch_3386, Sphch_3497, Sphch_3506, Sphch_3670, Sphch_3830, Sphch_3834, Sphch_3883, Sphch_3885, Sphch_3931, Sphch_0094, Sphch_0612, Sphch_2108, Sphch_2144, Sphch_3243, Sphch_3982, Sphch_3997, Sphch_4038), as in step 1 of module M00373.

F420 biosynthesis, archaea (module M00378, partly present):
Step 1: 5-Amino-6-(1-D-ribitylamino)uracil <=> 5-Amino-5-(4-hydroxybenzyl)-6-(D-ribitylimino)-5,6-dihydrouracil. 5-Amino-6-(1-D-ribitylamino)uracil + L-Tyrosine + S-Adenosyl-L-methionine <=> 5-Amino-5-(4-hydroxybenzyl)-6-(D-ribitylimino)-5,6-dihydrouracil + Iminoglycine + L-Methionine + 5'-Deoxyadenosine (R12161, EC 2.5.1.147). Catalysed by FO synthase: Sphch_0610, Sphch_2129.
Step 2: 5-Amino-5-(4-hydroxybenzyl)-6-(D-ribitylimino)-5,6-dihydrouracil <=> 7,8-Didemethyl-8-hydroxy-5-deazariboflavin. 5-Amino-5-(4-hydroxybenzyl)-6-(D-ribitylimino)-5,6-dihydrouracil + S-Adenosyl-L-methionine <=> 7,8-Didemethyl-8-hydroxy-5-deazariboflavin + Ammonia + L-Methionine + 5'-Deoxyadenosine (R12162, EC 4.3.1.32). Catalysed by FO synthase: Sphch_0610, Sphch_2129.
Step 3: New starting compound: (2S)-2-Phospholactate <=> (2S)-Lactyl-2-diphospho-5'-guanosine. (2S)-2-Phospholactate + GTP <=> (2S)-Lactyl-2-diphospho-5'-guanosine + Diphosphate (R09397, EC 2.7.7.68). Catalysed by 2-phospho-L-lactate/phosphoenolpyruvate guanylyltransferase: Sphch_2204.
Step 4: (2S)-Lactyl-2-diphospho-5'-guanosine + 7,8-Didemethyl-8-hydroxy-5-deazariboflavin <=> Coenzyme F420-0. 7,8-Didemethyl-8-hydroxy-5-deazariboflavin + (2S)-Lactyl-2-diphospho-5'-guanosine <=> Coenzyme F420-0 + GMP (R09398, EC 2.7.8.28). Catalysed by LPPG:FO 2-phospho-L-lactate transferase: Sphch_2203.
Step 5: Coenzyme F420-0 <=> Coenzyme F420-1. Coenzyme F420-0 + GTP + L-Glutamate <=> Coenzyme F420-1 + GDP + Orthophosphate (R09399, EC 6.3.2.31). Catalysed by coenzyme F420-0:L-glutamate ligase / coenzyme F420-1:gamma-L-glutamate ligase: Sphch_2140, Sphch_2202.
Step 6: Coenzyme F420-1 <=> Coenzyme F420. Coenzyme F420-1 + GTP + L-Glutamate <=> Coenzyme F420 + GDP + Orthophosphate (R09400, EC 6.3.2.34). Catalysed by coenzyme F420-0:L-glutamate ligase / coenzyme F420-1:gamma-L-glutamate ligase: Sphch_2140, Sphch_2202.

Trans-cinnamate degradation, trans-cinnamate => acetyl-CoA (module M00545, partly present):
Step 1: trans-Cinnamate <=> cis-3-(3-Carboxyethenyl)-3,5-cyclohexadiene-1,2-diol. trans-Cinnamate + Oxygen + NADH + H+ <=> cis-3-(3-Carboxyethenyl)-3,5-cyclohexadiene-1,2-diol + NAD+ (R06783, EC 1.14.12.19). Catalysed by 3-phenylpropionate/trans-cinnamate dioxygenase ferredoxin reductase component: Sphch_0328, Sphch_3944.
Step 2: cis-3-(3-Carboxyethenyl)-3,5-cyclohexadiene-1,2-diol <=> trans-2,3-Dihydroxycinnamate. Reaction R06785. No gene is listed for this step.
Step 3: From the substrate of step 1: trans-Cinnamate => trans-3-Hydroxycinnamate. Reaction R06781. No gene is listed for this step.
Step 4: trans-3-Hydroxycinnamate <=> trans-2,3-Dihydroxycinnamate. trans-3-Hydroxycinnamate + Oxygen + NADH + H+ <=> trans-2,3-Dihydroxycinnamate + H2O + NAD+ (R06787, EC 1.14.13.127). Catalysed by 3-(3-hydroxy-phenyl)propionate hydroxylase: Sphch_0445.
Step 5: trans-2,3-Dihydroxycinnamate <=> 2-Hydroxy-6-ketononatrienedioate. Reaction R06788. No gene is listed for this step.
Step 6: 2-Hydroxy-6-ketononatrienedioate <=> 2-Hydroxy-2,4-pentadienoate. Reaction R06789. No gene is listed for this step.
Step 7: 2-Hydroxy-2,4-pentadienoate <=> 4-Hydroxy-2-oxopentanoate. 2-Hydroxy-2,4-pentadienoate + H2O <=> 4-Hydroxy-2-oxopentanoate (R02601, EC 4.2.1.80). Catalysed by 2-keto-4-pentenoate hydratase: Sphch_0679, Sphch_3082.
Step 8: 4-Hydroxy-2-oxopentanoate <=> Acetaldehyde. Acetaldehyde + Pyruvate <=> 4-Hydroxy-2-oxopentanoate (R00750, EC 4.1.3.39). Catalysed by 4-hydroxy 2-oxovalerate aldolase: Sphch_3493.
Step 9: Acetaldehyde <=> Acetyl-CoA. Acetaldehyde + CoA + NAD+ <=> Acetyl-CoA + NADH + H+ (R00228, EC 1.2.1.10). Catalysed by acetaldehyde dehydrogenase: Sphch_3494.

Assimilatory sulfate reduction, sulfate => H2S (module M00176, partly present):
Step 1: Sulfate <=> Adenylyl sulfate. ATP + Sulfate <=> Diphosphate + Adenylyl sulfate (R00529, EC 2.7.7.4). Catalysed by bifunctional enzyme CysN/CysC: Sphch_3380; sulfate adenylyltransferase subunit 2: Sphch_3381.
Step 2: Adenylyl sulfate <=> 3'-Phosphoadenylyl sulfate. ATP + Adenylyl sulfate <=> ADP + 3'-Phosphoadenylyl sulfate (R00509, EC 2.7.1.25). Catalysed by bifunctional enzyme CysN/CysC: Sphch_3380.
Step 3: 3'-Phosphoadenylyl sulfate <=> Sulfite. Thioredoxin + 3'-Phosphoadenylyl sulfate <=> Thioredoxin disulfide + Sulfite + Adenosine 3',5'-bisphosphate (R02021, EC 1.8.4.8). Catalysed by phosphoadenosine phosphosulfate reductase: Sphch_0275.
Step 4: Sulfite <=> Hydrogen sulfide. Hydrogen sulfide + 3 NADP+ + 3 H2O <=> Sulfite + 3 NADPH + 3 H+ (R00858, EC 1.8.1.2). Catalysed by sulfite reductase (NADPH) hemoprotein beta-component: Sphch_0277.

Galacturonate degradation, bacteria, galacturonate => pyruvate + glyceraldehyde-3P (module M00631, partly present):
Step 1: D-Galacturonate <=> D-Tagaturonate (R01983, EC 5.3.1.12). Catalysed by glucuronate isomerase: Sphch_3091.
Step 2: D-Tagaturonate <=> D-Altronate. Reaction R02555. No gene is listed for this step.
Step 3: D-Altronate <=> 2-Dehydro-3-deoxy-D-gluconate. D-Altronate <=> 2-Dehydro-3-deoxy-D-gluconate + H2O (R01540, EC 4.2.1.7). Catalysed by altronate hydrolase: Sphch_3083.
Step 4: 2-Dehydro-3-deoxy-D-gluconate <=> 2-Dehydro-3-deoxy-6-phospho-D-gluconate. ATP + 2-Dehydro-3-deoxy-D-gluconate <=> ADP + 2-Dehydro-3-deoxy-6-phospho-D-gluconate (R01541, EC 2.7.1.45). Catalysed by 2-dehydro-3-deoxygluconokinase: Sphch_3087.
Step 5: 2-Dehydro-3-deoxy-6-phospho-D-gluconate <=> Pyruvate + D-Glyceraldehyde 3-phosphate. Reaction R05605 (Sphch_1091), as in step 4 of module M00008.

Further reactions:
Acetyl-CoA <=> Malonyl-CoA. ATP + Acetyl-CoA + HCO3- <=> ADP + Orthophosphate + Malonyl-CoA (R00742, EC 6.4.1.2). Catalysed by acetyl-CoA carboxylase, biotin carboxylase subunit: Sphch_1679; acetyl-CoA carboxylase carboxyl transferase subunit alpha: Sphch_1321; acetyl-CoA carboxylase carboxyl transferase subunit beta: Sphch_0665; acetyl-CoA carboxylase biotin carboxyl carrier protein: Sphch_1678.
3-Hydroxypropionyl-CoA <=> Propenoyl-CoA. 3-Hydroxypropionyl-CoA <=> Propenoyl-CoA + H2O (R03045, EC 4.2.1.17). Catalysed by enoyl-CoA hydratase: Sphch_1075; 3-hydroxyacyl-CoA dehydrogenase / enoyl-CoA hydratase / 3-hydroxybutyryl-CoA epimerase: Sphch_0181, Sphch_1081.
2-Methylfumaryl-CoA <=> 3-Methylfumaryl-CoA (R09283, EC 5.4.1.3). Catalysed by 2-methylfumaryl-CoA isomerase: Sphch_0992.
3-Methylfumaryl-CoA <=> (3S)-Citramalyl-CoA. 3-Methylfumaryl-CoA + H2O <=> (3S)-Citramalyl-CoA (R09282, EC 4.2.1.153). Catalysed by 3-methylfumaryl-CoA hydratase: Sphch_0993.
2-Hydroxymuconate <=> gamma-Oxalocrotonate (R03966, EC 5.3.2.6). Catalysed by 4-oxalocrotonate tautomerase: Sphch_1255.
2-Hydroxy-5-methyl-cis,cis-muconate <=> 2-Oxo-5-methyl-cis-muconate (R05389, EC 5.3.2.6). Catalysed by 4-oxalocrotonate tautomerase: Sphch_1255.
Oxaloacetate + Acetyl-CoA <=> Citrate. Citrate + CoA <=> Acetyl-CoA + H2O + Oxaloacetate (R00351, EC 2.3.3.1). Catalysed by citrate synthase: Sphch_1748.
Isocitrate <=> Oxalosuccinate. Isocitrate + NADP+ <=> Oxalosuccinate + NADPH + H+ (R01899, EC 1.1.1.42). Catalysed by isocitrate dehydrogenase: Sphch_1342.
Oxalosuccinate <=> 2-Oxoglutarate. Oxalosuccinate <=> 2-Oxoglutarate + CO2 (R00268, EC 1.1.1.42). Catalysed by isocitrate dehydrogenase: Sphch_1342.
2-Oxoglutarate <=> L-Glutamate. L-Glutamate + NADP+ + H2O <=> 2-Oxoglutarate + Ammonia + NADPH + H+ (R00248, EC 1.4.1.13, 1.4.1.3). Catalysed by glutamate dehydrogenase (NAD(P)+): Sphch_3518; glutamate synthase (NADPH) large chain: Sphch_1900; glutamate synthase (NADPH) small chain: Sphch_1902.
Glycine <=> L-Serine. 5,10-Methylenetetrahydrofolate + Glycine + H2O <=> Tetrahydrofolate + L-Serine (R00945, EC 2.1.2.1). Catalysed by glycine hydroxymethyltransferase: Sphch_0626.
Hydroxypyruvate <=> D-Glycerate. D-Glycerate + NAD+ <=> Hydroxypyruvate + NADH + H+ (R01388, EC 1.1.1.26). Catalysed by glyoxylate reductase: Sphch_1150.
2-Phospho-D-glycerate <=> Phosphoenolpyruvate. 2-Phospho-D-glycerate <=> Phosphoenolpyruvate + H2O (R00658, EC 4.2.1.11). Catalysed by enolase 1/2/3: Sphch_0551.
4-Methylbenzyl alcohol <=> p-Tolualdehyde. 4-Methylbenzyl alcohol + NAD+ <=> p-Tolualdehyde + NADH + H+ (R05282, EC 1.1.1.90). Catalysed by aryl-alcohol dehydrogenase: Sphch_3797, Sphch_3848.
